Arginine biosynthesis - Bacillus velezensis UCMB5113
KEGG pathway bamn00220
Organism: Bacillus velezensis UCMB5113 (Prokaryotes > Bacteria > Bacilli > Bacillus)
Derived from the reference map by orthology, which does not show that the pathway is active here.
Class: Metabolism > Amino acid metabolism

Ornithine biosynthesis, glutamate => ornithine (module M00028, complete in this genome)
Step 1: L-Glutamate => N-Acetyl-L-glutamate. Acetyl-CoA + L-Glutamate <=> CoA + N-Acetyl-L-glutamate (R00259, EC 2.3.1.1). Catalysed by glutamate N-acetyltransferase / amino-acid N-acetyltransferase: argJ (BASU_1059).
Step 2: N-Acetyl-L-glutamate => N-Acetyl-L-glutamate 5-phosphate. ATP + N-Acetyl-L-glutamate <=> ADP + N-Acetyl-L-glutamate 5-phosphate (R02649, EC 2.7.2.8). Catalysed by acetylglutamate kinase: argB (BASU_1060).
Step 3: N-Acetyl-L-glutamate 5-phosphate => N-Acetyl-L-glutamate 5-semialdehyde. N-Acetyl-L-glutamate 5-semialdehyde + Orthophosphate + NADP+ <=> N-Acetyl-L-glutamate 5-phosphate + NADPH + H+ (R03443, EC 1.2.1.38). Catalysed by N-acetyl-gamma-glutamyl-phosphate reductase: argC (BASU_1058).
Step 4: N-Acetyl-L-glutamate 5-semialdehyde => N-Acetylornithine. N-Acetylornithine + 2-Oxoglutarate <=> N-Acetyl-L-glutamate 5-semialdehyde + L-Glutamate (R02283, EC 2.6.1.11). Catalysed by acetylornithine/N-succinyldiaminopimelate aminotransferase: argD (BASU_1061).
Step 5: N-Acetylornithine => L-Ornithine. N-Acetylornithine + H2O <=> Acetate + L-Ornithine (R00669, EC 3.5.1.16). Catalysed by acetylornithine deacetylase: yodQ (BASU_1903). Alternatively: N-Acetylornithine + L-Glutamate <=> L-Ornithine + N-Acetyl-L-glutamate (R02282, EC 2.3.1.35). Catalysed by glutamate N-acetyltransferase / amino-acid N-acetyltransferase: argJ.

Arginine biosynthesis, ornithine => arginine (module M00844, complete in this genome)
Step 1: Carbamoyl phosphate + L-Ornithine => L-Citrulline. Carbamoyl phosphate + L-Ornithine <=> Orthophosphate + L-Citrulline (R01398, EC 2.1.3.3). Catalysed by ornithine carbamoyltransferase: argF (BASU_1064).
Step 2: L-Citrulline + L-Aspartate => N-(L-Arginino)succinate. ATP + L-Citrulline + L-Aspartate <=> AMP + Diphosphate + N-(L-Arginino)succinate (R01954, EC 6.3.4.5). Catalysed by argininosuccinate synthase: argG (BASU_2585).
Step 3: N-(L-Arginino)succinate => L-Arginine + Fumarate. N-(L-Arginino)succinate <=> Fumarate + L-Arginine (R01086, EC 4.3.2.1). Catalysed by argininosuccinate lyase: argH (BASU_2584).

Ornithine-ammonia cycle (module M00978, partly present)
Step 1: Ammonia => L-Glutamine. ATP + L-Glutamate + Ammonia <=> ADP + Orthophosphate + L-Glutamine (R00253, EC 6.3.1.2). Catalysed by glutamine synthetase: glnA (BASU_1689).
Step 2: L-Glutamine => Carbamoyl phosphate. 2 ATP + L-Glutamine + HCO3- + H2O <=> 2 ADP + Orthophosphate + L-Glutamate + Carbamoyl phosphate (R00575, EC 6.3.5.5). Catalysed by carbamoyl-phosphate synthase large subunit: carB (BASU_1063), pyrAB (BASU_1491); carbamoyl-phosphate synthase small subunit: carA (BASU_1062), pyrAA (BASU_1490).
Step 3: Carbamoyl phosphate => L-Citrulline. Reaction R01398 (argF), as in step 1 of module M00844.
Step 4: L-Citrulline => N-(L-Arginino)succinate. Reaction R01954 (argG), as in step 2 of module M00844.
Step 5: N-(L-Arginino)succinate => L-Arginine. Reaction R01086 (argH), as in step 3 of module M00844.
Step 6: L-Arginine => CO2 + Ammonia. Reaction R13308. No gene is listed for this step.

Further reactions
- N-Acetyl-L-citrulline => L-Citrulline. N-Acetyl-L-citrulline + H2O <=> Acetate + L-Citrulline (R09107, EC 3.5.1.16). Catalysed by acetylornithine deacetylase: yodQ.
- L-Arginine => L-Ornithine + Urea. L-Arginine + H2O <=> L-Ornithine + Urea (R00551, EC 3.5.3.1). Catalysed by arginase: argI (BASU_3631).
- L-Glutamate <=> Ammonia. L-Glutamate + NAD+ + H2O <=> 2-Oxoglutarate + Ammonia + NADH + H+ (R00243, EC 1.4.1.2). Catalysed by glutamate dehydrogenase: gudB (BASU_2039), rocG (BASU_3413).
- L-Arginine <=> L-Citrulline. 2 L-Arginine + 3 Reduced flavodoxin + 4 Oxygen <=> 2 L-Citrulline + 2 Nitric oxide + 3 Oxidized flavodoxin + 4 H2O (R11711, EC 1.14.14.47). Catalysed by nitric-oxide synthase, bacterial: nosA (BASU_0734).
- L-Glutamine => Ammonia. L-Glutamine + H2O <=> L-Glutamate + Ammonia (R00256, EC 3.5.1.2, 6.3.5.5). Catalysed by glutaminase: glsA (BASU_0239), glsB (BASU_1425); carbamoyl-phosphate synthase large subunit: carB, pyrAB; carbamoyl-phosphate synthase small subunit: carA, pyrAA; phosphoribosylformylglycinamidine synthase subunit PurQ / glutaminase: purQ (BASU_0639).
- Urea => Ammonia + HCO3-. Urea + 2 H2O <=> HCO3- + 2 Ammonia (R13420, EC 3.5.1.5). Catalysed by urease subunit alpha: ureC (BASU_3292); urease subunit beta: ureB (BASU_3293); urease subunit gamma: ureA (BASU_3294).
- 2-Oxoglutarate => L-Glutamate. L-Aspartate + 2-Oxoglutarate <=> Oxaloacetate + L-Glutamate (R00355, EC 2.6.1.1). Catalysed by aspartate aminotransferase: aspB (BASU_1980); aspartate aminotransferase: yhdR (BASU_0919).

Compounds on the reference map, across all species
CO2; Ammonia; L-Glutamate; 2-Oxoglutarate; L-Aspartate; L-Arginine; L-Glutamine; L-Ornithine; Urea; Fumarate; Carbamoyl phosphate; HCO3-; L-Citrulline; N-Acetylornithine; N-Acetyl-L-glutamate; Urea-1-carboxylate; N-Acetyl-L-glutamate 5-semialdehyde; N-(L-Arginino)succinate; N-Acetyl-L-glutamate 5-phosphate; N-Acetyl-L-citrulline; LysW-L-glutamate; LysW-L-glutamyl 5-phosphate; LysW-L-glutamate 5-semialdehyde; LysW-L-ornithine

Modules complete in this genome
- Ornithine biosynthesis, glutamate => ornithine (M00028)
- Arginine biosynthesis, ornithine => arginine (M00844)

Related pathways
- Citrate cycle (TCA cycle); Pyrimidine metabolism; Alanine, aspartate and glutamate metabolism; Arginine and proline metabolism; D-Amino acid metabolism; Nitrogen metabolism
